heme b biosynthesis IV (Gram-positive bacteria) in Thalassiosira pseudonana
Subsystem of 16bestgem Thalassiosira pseudonana, a genome-scale metabolic model of Thalassiosira pseudonana. It holds 3 reactions and 8 genes.

1. uroporphyrinogen III decarboxylase (UROGENDECARBOX-RXN)
   uroporphyrinogen-III + 4 H+ → coproporphyrinogen III + 4 CO2  (cytosol)
   Genes: (THAPSDRAFT_bd1150 and THAPSDRAFT_3974) or (THAPSDRAFT_270346) or (THAPSDRAFT_719) or (THAPSDRAFT_9021)

2. RXN-17517
   coproporphyrinogen III + 3 dioxygen → coproporphyrin III + 3 hydrogen peroxide  (cytosol)
   Genes: THAPSDRAFT_264901

3. RXN-17518
   coproporphyrin III + Fe2+ → Fe-coproporphyrin III + 2 H+  (cytosol)
   Genes: (THAPSDRAFT_270314) or (THAPSDRAFT_268256)

Genes: THAPSDRAFT_264901, THAPSDRAFT_270314, THAPSDRAFT_268256, THAPSDRAFT_bd1150, THAPSDRAFT_3974, THAPSDRAFT_270346, THAPSDRAFT_719, THAPSDRAFT_9021